Glycerophospholipid Metabolism in Klebsiella pneumoniae strain KP12771 (part 2 of 2)
Subsystem of iYL1228 strain model KP12771, a genome-scale metabolic model of Klebsiella pneumoniae strain KP12771. It holds 218 reactions and 21 genes.

111. 2-acyl-glycerophospho-glycerol acyltransferase (n-C16:0)
   2-Acyl-sn-glycero-3-phosphoglycerol (n-C16:0) + ATP C10H12N5O13P3 + Hexadecanoate (n-C16:0) → AMP C10H12N5O7P + Phosphatidylglycerol (dihexadecanoyl, n-C16:0) + Diphosphate  (cytosol)
   Genes: aas

112. Lysophospholipase L2 (2-acylglycerophosphotidate, n-C16:1)
   2-hexadec-9-enoyl-sn-glycerol 3-phosphate + H2O → Glycerol 3-phosphate + 2 H+ + Hexadecenoate (n-C16:1)  (cytosol)
   Genes: pldB

113. 2-acyl-glycerophospho-ethanolamine acyltransferase (n-C16:1)
   2-Acyl-sn-glycero-3-phosphoethanolamine (n-C16:1) + ATP C10H12N5O13P3 + Hexadecenoate (n-C16:1) → AMP C10H12N5O7P + Phosphatidylethanolamine (dihexadec-9enoyl, n-C16:1) + Diphosphate  (cytosol)
   Genes: aas

114. 2-acyl-glycerophospho-glycerol acyltransferase (n-C16:1)
   2-Acyl-sn-glycero-3-phosphoglycerol (n-C16:1) + ATP C10H12N5O13P3 + Hexadecenoate (n-C16:1) → AMP C10H12N5O7P + Phosphatidylglycerol (dihexadec-9-enoyl, n-C16:1) + Diphosphate  (cytosol)
   Genes: aas

115. Lysophospholipase L2 (2-acylglycerophosphotidate, n-C18:0), EC 3.1.1.5
   2-octadecanoyl-sn-glycerol 3-phosphate + H2O → Glycerol 3-phosphate + 2 H+ + Octadecanoate (n-C18:0)  (cytosol)
   Genes: pldB

116. 2-acyl-glycerophospho-ethanolamine acyltransferase (n-C18:0), EC 2.3.1.40
   2-Acyl-sn-glycero-3-phosphoethanolamine (n-C18:0) + ATP C10H12N5O13P3 + Octadecanoate (n-C18:0) → AMP C10H12N5O7P + Phosphatidylethanolamine (dioctadecanoyl, n-C18:0) + Diphosphate  (cytosol)
   Genes: aas

117. 2-acyl-glycerophospho-glycerol acyltransferase (n-C18:0)
   2-Acyl-sn-glycero-3-phosphoglycerol (n-C18:0) + ATP C10H12N5O13P3 + Octadecanoate (n-C18:0) → AMP C10H12N5O7P + Phosphatidylglycerol (dioctadecanoyl, n-C18:0) + Diphosphate  (cytosol)
   Genes: aas

118. Lysophospholipase L2 (2-acylglycerophosphotidate, n-C18:1)
   2-octadec-11-enoyl-sn-glycerol 3-phosphate + H2O → Glycerol 3-phosphate + 2 H+ + Octadecenoate (n-C18:1)  (cytosol)
   Genes: pldB

119. 2-acyl-glycerophospho-ethanolamine acyltransferase (n-C18:1)
   2-Acyl-sn-glycero-3-phosphoethanolamine (n-C18:1) + ATP C10H12N5O13P3 + Octadecenoate (n-C18:1) → AMP C10H12N5O7P + Phosphatidylethanolamine (dioctadec-11-enoyl, n-C18:1) + Diphosphate  (cytosol)
   Genes: aas

120. 2-acyl-glycerophospho-glycerol acyltransferase (n-C18:1)
   2-Acyl-sn-glycero-3-phosphoglycerol (n-C18:1) + ATP C10H12N5O13P3 + Octadecenoate (n-C18:1) → AMP C10H12N5O7P + Phosphatidylglycerol (dioctadec-11-enoyl, n-C18:1) + Diphosphate  (cytosol)
   Genes: aas

121. Lysophospholipase L2 (2-acylglycerophosphoethanolamine, n-C12:0)
   2-Acyl-sn-glycero-3-phosphoethanolamine (n-C12:0) + H2O → Dodecanoate (n-C12:0) + Sn-Glycero-3-phosphoethanolamine + H+  (cytosol)
   Genes: pldB

122. Lysophospholipase L2 (2-acylglycerophosphoethanolamine, n-C14:0)
   2-Acyl-sn-glycero-3-phosphoethanolamine (n-C14:0) + H2O → Sn-Glycero-3-phosphoethanolamine + H+ + Tetradecanoate (n-C14:0)  (cytosol)
   Genes: pldB

123. Lysophospholipase L2 (2-acylglycerophosphoethanolamine, n-C14:1)
   2-Acyl-sn-glycero-3-phosphoethanolamine (n-C14:1) + H2O → Sn-Glycero-3-phosphoethanolamine + H+ + Tetradecenoate (n-C14:1)  (cytosol)
   Genes: pldB

124. Lysophospholipase L2 (2-acylglycerophosphoethanolamine, n-C16:0), EC 3.1.1.5
   2-Acyl-sn-glycero-3-phosphoethanolamine (n-C16:0) + H2O → Sn-Glycero-3-phosphoethanolamine + H+ + Hexadecanoate (n-C16:0)  (cytosol)
   Genes: pldB

125. Lysophospholipase L2 (2-acylglycerophosphoethanolamine, n-C16:1)
   2-Acyl-sn-glycero-3-phosphoethanolamine (n-C16:1) + H2O → Sn-Glycero-3-phosphoethanolamine + H+ + Hexadecenoate (n-C16:1)  (cytosol)
   Genes: pldB

126. Lysophospholipase L2 (2-acylglycerophosphoethanolamine, n-C18:0), EC 3.1.1.5
   2-Acyl-sn-glycero-3-phosphoethanolamine (n-C18:0) + H2O → Sn-Glycero-3-phosphoethanolamine + H+ + Octadecanoate (n-C18:0)  (cytosol)
   Genes: pldB

127. Lysophospholipase L2 (2-acylglycerophosphoethanolamine, n-C18:1)
   2-Acyl-sn-glycero-3-phosphoethanolamine (n-C18:1) + H2O → Sn-Glycero-3-phosphoethanolamine + H+ + Octadecenoate (n-C18:1)  (cytosol)
   Genes: pldB

128. Lysophospholipase L2 (2-acylglycerophosphoglycerol, n-C12:0)
   2-Acyl-sn-glycero-3-phosphoglycerol (n-C12:0) + H2O → Dodecanoate (n-C12:0) + Glycerophosphoglycerol + H+  (cytosol)
   Genes: pldB

129. Lysophospholipase L2 (2-acylglycerophosphoglycerol, n-C14:0)
   2-Acyl-sn-glycero-3-phosphoglycerol (n-C14:0) + H2O → Glycerophosphoglycerol + H+ + Tetradecanoate (n-C14:0)  (cytosol)
   Genes: pldB

130. Lysophospholipase L2 (2-acylglycerophosphoglycerol, n-C14:1)
   2-Acyl-sn-glycero-3-phosphoglycerol (n-C14:1) + H2O → Glycerophosphoglycerol + H+ + Tetradecenoate (n-C14:1)  (cytosol)
   Genes: pldB

131. Lysophospholipase L2 (2-acylglycerophosphoglycerol, n-C16:0)
   2-Acyl-sn-glycero-3-phosphoglycerol (n-C16:0) + H2O → Glycerophosphoglycerol + H+ + Hexadecanoate (n-C16:0)  (cytosol)
   Genes: pldB

132. Lysophospholipase L2 (2-acylglycerophosphoglycerol, n-C16:1)
   2-Acyl-sn-glycero-3-phosphoglycerol (n-C16:1) + H2O → Glycerophosphoglycerol + H+ + Hexadecenoate (n-C16:1)  (cytosol)
   Genes: pldB

133. Lysophospholipase L2 (2-acylglycerophosphoglycerol, n-C18:0)
   2-Acyl-sn-glycero-3-phosphoglycerol (n-C18:0) + H2O → Glycerophosphoglycerol + H+ + Octadecanoate (n-C18:0)  (cytosol)
   Genes: pldB

134. Lysophospholipase L2 (2-acylglycerophosphoglycerol, n-C18:1)
   2-Acyl-sn-glycero-3-phosphoglycerol (n-C18:1) + H2O → Glycerophosphoglycerol + H+ + Octadecenoate (n-C18:1)  (cytosol)
   Genes: pldB

135. Phosphatidate phosphatase (periplasmic, n-C12:0)
   H2O + 1,2-didodecanoyl-sn-glycerol 3-phosphate → 1,2-Diacyl-sn-glycerol (didodecanoyl, n-C12:0) + Phosphate  (periplasm)
   Genes: pgpB

136. Phosphatidate phosphatase (periplasmic, n-C14:0)
   H2O + 1,2-ditetradecanoyl-sn-glycerol 3-phosphate → 1,2-Diacyl-sn-glycerol (ditetradecanoyl, n-C14:0) + Phosphate  (periplasm)
   Genes: pgpB

137. Phosphatidate phosphatase (periplasmic, n-C14:1)
   H2O + 1,2-ditetradec-7-enoyl-sn-glycerol 3-phosphate → 1,2-Diacyl-sn-glycerol (ditetradec-7-enoyl, n-C14:1) + Phosphate  (periplasm)
   Genes: pgpB

138. Phosphatidate phosphatase (periplasmic, n-C16:0), EC 3.1.3.4
   H2O + 1,2-dihexadecanoyl-sn-glycerol 3-phosphate → 1,2-Diacyl-sn-glycerol (dihexadecanoyl, n-C16:0) + Phosphate  (periplasm)
   Genes: pgpB

139. Phosphatidate phosphatase (periplasmic, n-C16:1)
   H2O + 1,2-dihexadec-9-enoyl-sn-glycerol 3-phosphate → 1,2-Diacyl-sn-glycerol (dihexadec-9-enoyl, n-C16:1) + Phosphate  (periplasm)
   Genes: pgpB

140. Phosphatidate phosphatase (periplasmic, n-C18:0)
   H2O + 1,2-dioctadecanoyl-sn-glycerol 3-phosphate → 1,2-Diacyl-sn-glycerol (dioctadecanoyl, n-C18:0) + Phosphate  (periplasm)
   Genes: pgpB

141. Phosphatidate phosphatase (periplasmic, n-C18:1)
   H2O + 1,2-dioctadec-11-enoyl-sn-glycerol 3-phosphate → 1,2-Diacyl-sn-glycerol (dioctadec-11-enoyl, n-C18:1) + Phosphate  (periplasm)
   Genes: pgpB

142. Phosphatidylglycerol phosphate phosphatase (periplasm, n-C14:0), EC 3.1.3.27
   H2O + Phosphatidylglycerophosphate (didodecanoyl, n-C12:0) → Phosphatidylglycerol (didodecanoyl, n-C12:0) + Phosphate  (periplasm)
   Genes: pgpA or pgpB

143. Cardiolipin synthase (periplasmic, n-C12:0)
   2 Phosphatidylglycerol (didodecanoyl, n-C12:0) ⇌ Cardiolipin (tetradodecanoyl, n-C12:0) + Glycerol  (periplasm)
   Genes: ybhO or cls

144. Cardiolipin synthase (periplasmic, n-C14:0)
   2 Phosphatidylglycerol (ditetradecanoyl, n-C14:0) ⇌ Cardiolipin (tetratetradecanoyl, n-C14:0) + Glycerol  (periplasm)
   Genes: ybhO or cls

145. Cardiolipin synthase (periplasmic, n-C14:1)
   2 Phosphatidylglycerol (ditetradec-7-enoyl, n-C14:1) ⇌ Cardiolipin (tetratetradec-7-enoyl, n-C14:1) + Glycerol  (periplasm)
   Genes: ybhO or cls

146. Cardiolipin synthase (periplasmic, n-C16:0)
   2 Phosphatidylglycerol (dihexadecanoyl, n-C16:0) ⇌ Cardiolipin (tetrahexadecanoyl, n-C16:0) + Glycerol  (periplasm)
   Genes: ybhO or cls

147. Cardiolipin synthase (periplasmic, n-C16:1)
   2 Phosphatidylglycerol (dihexadec-9-enoyl, n-C16:1) ⇌ Cardiolipin (tetrahexadec-9-enoyl, n-C16:1) + Glycerol  (periplasm)
   Genes: ybhO or cls

148. Cardiolipin synthase (periplasmic, n-C18:0)
   2 Phosphatidylglycerol (dioctadecanoyl, n-C18:0) ⇌ Cardiolipin (tetraoctadecanoyl, n-C18:0) + Glycerol  (periplasm)
   Genes: ybhO or cls

149. Cardiolipin synthase (periplasmic, n-C18:1)
   2 Phosphatidylglycerol (dioctadec-11-enoyl, n-C18:1) ⇌ Cardiolipin (tetraoctadec-11-enoyl, n-C18:1) + Glycerol  (periplasm)
   Genes: cls or ybhO

150. Phospholipase A1 (phosphatidylglycerol, n-C12:0) (periplasm)
   H2O + Phosphatidylglycerol (didodecanoyl, n-C12:0) → 2-Acyl-sn-glycero-3-phosphoglycerol (n-C12:0) + Dodecanoate (n-C12:0) + H+  (periplasm)
   Genes: pldA

151. Phospholipase A2 (phosphatidylglycerol, n-C12:0) (periplasm)
   H2O + Phosphatidylglycerol (didodecanoyl, n-C12:0) → 1-Acyl-sn-glycero-3-phosphoglycerol (n-C12:0) + Dodecanoate (n-C12:0) + H+  (periplasm)
   Genes: pldA

152. Lysophospholipase L1 (2-acylglycerophosphoglycerol, n-C12:0) (periplasm)
   1-Acyl-sn-glycero-3-phosphoglycerol (n-C12:0) + H2O → Dodecanoate (n-C12:0) + Glycerophosphoglycerol + H+  (periplasm)
   Genes: tesA

153. Glycerophosphodiester phosphodiesterase (Glycerophosphoglycerol), EC 3.1.4.46
   Glycerophosphoglycerol + H2O → Glycerol 3-phosphate + Glycerol + H+  (periplasm)
   Genes: glpQ

154. Phosphatidylglycerol phosphate phosphatase (periplasm, n-C14:0)
   H2O + Phosphatidylglycerophosphate (ditetradecanoyl, n-C14:0) → Phosphatidylglycerol (ditetradecanoyl, n-C14:0) + Phosphate  (periplasm)
   Genes: pgpB or pgpA

155. Phospholipase A1 (phosphatidylglycerol, n-C14:0) (periplasm)
   H2O + Phosphatidylglycerol (ditetradecanoyl, n-C14:0) → 2-Acyl-sn-glycero-3-phosphoglycerol (n-C14:0) + H+ + Tetradecanoate (n-C14:0)  (periplasm)
   Genes: pldA

156. Phospholipase A2 (phosphatidylglycerol, n-C14:0) (periplasm)
   H2O + Phosphatidylglycerol (ditetradecanoyl, n-C14:0) → 1-Acyl-sn-glycero-3-phosphoglycerol (n-C14:0) + H+ + Tetradecanoate (n-C14:0)  (periplasm)
   Genes: pldA

157. Lysophospholipase L1 (2-acylglycerophosphoglycerol, n-C14:0) (periplasm)
   1-Acyl-sn-glycero-3-phosphoglycerol (n-C14:0) + H2O → Glycerophosphoglycerol + H+ + Tetradecanoate (n-C14:0)  (periplasm)
   Genes: tesA

158. Phosphatidylglycerol phosphate phosphatase (periplasm, n-C14:1)
   H2O + Phosphatidylglycerophosphate (ditetradec-7-enoyl, n-C14:1) → Phosphatidylglycerol (ditetradec-7-enoyl, n-C14:1) + Phosphate  (periplasm)
   Genes: pgpB or pgpA

159. Phospholipase A1 (phosphatidylglycerol, n-C14:1) (periplasm)
   H2O + Phosphatidylglycerol (ditetradec-7-enoyl, n-C14:1) → 2-Acyl-sn-glycero-3-phosphoglycerol (n-C14:1) + H+ + Tetradecenoate (n-C14:1)  (periplasm)
   Genes: pldA

160. Phospholipase A2 (phosphatidylglycerol, n-C14:1) (periplasm)
   H2O + Phosphatidylglycerol (ditetradec-7-enoyl, n-C14:1) → 1-Acyl-sn-glycero-3-phosphoglycerol (n-C14:1) + H+ + Tetradecenoate (n-C14:1)  (periplasm)
   Genes: pldA

161. Lysophospholipase L1 (2-acylglycerophosphoglycerol, n-C14:1) (periplasm)
   1-Acyl-sn-glycero-3-phosphoglycerol (n-C14:1) + H2O → Glycerophosphoglycerol + H+ + Tetradecenoate (n-C14:1)  (periplasm)
   Genes: tesA

162. Phosphatidylglycerol phosphate phosphatase (periplasm, n-C16:0), EC 3.1.3.27
   H2O + Phosphatidylglycerophosphate (dihexadecanoyl, n-C16:0) → Phosphatidylglycerol (dihexadecanoyl, n-C16:0) + Phosphate  (periplasm)
   Genes: pgpA or pgpB

163. Phospholipase A1 (phosphatidylglycerol, n-C16:0) (periplasm)
   H2O + Phosphatidylglycerol (dihexadecanoyl, n-C16:0) → 2-Acyl-sn-glycero-3-phosphoglycerol (n-C16:0) + H+ + Hexadecanoate (n-C16:0)  (periplasm)
   Genes: pldA

164. Phospholipase A2 (phosphatidylglycerol, n-C16:0) (periplasm)
   H2O + Phosphatidylglycerol (dihexadecanoyl, n-C16:0) → 1-Acyl-sn-glycero-3-phosphoglycerol (n-C16:0) + H+ + Hexadecanoate (n-C16:0)  (periplasm)
   Genes: pldA

165. Lysophospholipase L1 (2-acylglycerophosphoglycerol, n-C16:0) (periplasm)
   1-Acyl-sn-glycero-3-phosphoglycerol (n-C16:0) + H2O → Glycerophosphoglycerol + H+ + Hexadecanoate (n-C16:0)  (periplasm)
   Genes: tesA

166. Phosphatidylglycerol phosphate phosphatase (periplasm, n-C16:1), EC 3.1.3.27
   H2O + Phosphatidylglycerophosphate (dihexadec-9-enoyl, n-C16:1) → Phosphatidylglycerol (dihexadec-9-enoyl, n-C16:1) + Phosphate  (periplasm)
   Genes: pgpB or pgpA

167. Phospholipase A1 (phosphatidylglycerol, n-C16:1) (periplasm)
   H2O + Phosphatidylglycerol (dihexadec-9-enoyl, n-C16:1) → 2-Acyl-sn-glycero-3-phosphoglycerol (n-C16:1) + H+ + Hexadecenoate (n-C16:1)  (periplasm)
   Genes: pldA

168. Phospholipase A2 (phosphatidylglycerol, n-C16:1) (periplasm)
   H2O + Phosphatidylglycerol (dihexadec-9-enoyl, n-C16:1) → 1-Acyl-sn-glycero-3-phosphoglycerol (n-C16:1) + H+ + Hexadecenoate (n-C16:1)  (periplasm)
   Genes: pldA

169. Lysophospholipase L1 (2-acylglycerophosphoglycerol, n-C16:1) (periplasm)
   1-Acyl-sn-glycero-3-phosphoglycerol (n-C16:1) + H2O → Glycerophosphoglycerol + H+ + Hexadecenoate (n-C16:1)  (periplasm)
   Genes: tesA

170. Phosphatidylglycerol phosphate phosphatase (periplasm, n-C18:0), EC 3.1.3.27
   H2O + Phosphatidylglycerophosphate (dioctadecanoyl, n-C18:0) → Phosphatidylglycerol (dioctadecanoyl, n-C18:0) + Phosphate  (periplasm)
   Genes: pgpA or pgpB

171. Phospholipase A1 (phosphatidylglycerol, n-C18:0) (periplasm)
   H2O + Phosphatidylglycerol (dioctadecanoyl, n-C18:0) → 2-Acyl-sn-glycero-3-phosphoglycerol (n-C18:0) + H+ + Octadecanoate (n-C18:0)  (periplasm)
   Genes: pldA

172. Phospholipase A2 (phosphatidylglycerol, n-C18:0) (periplasm)
   H2O + Phosphatidylglycerol (dioctadecanoyl, n-C18:0) → 1-Acyl-sn-glycero-3-phosphoglycerol (n-C18:0) + H+ + Octadecanoate (n-C18:0)  (periplasm)
   Genes: pldA

173. Lysophospholipase L1 (2-acylglycerophosphoglycerol, n-C18:0) (periplasm)
   1-Acyl-sn-glycero-3-phosphoglycerol (n-C18:0) + H2O → Glycerophosphoglycerol + H+ + Octadecanoate (n-C18:0)  (periplasm)
   Genes: tesA

174. Phosphatidylglycerol phosphate phosphatase (periplasm, n-C18:1), EC 3.1.3.27
   H2O + Phosphatidylglycerophosphate (dioctadec-11-enoyl, n-C18:1) → Phosphatidylglycerol (dioctadec-11-enoyl, n-C18:1) + Phosphate  (periplasm)
   Genes: pgpA or pgpB

175. Phospholipase A1 (phosphatidylglycerol, n-C18:1) (periplasm)
   H2O + Phosphatidylglycerol (dioctadec-11-enoyl, n-C18:1) → 2-Acyl-sn-glycero-3-phosphoglycerol (n-C18:1) + H+ + Octadecenoate (n-C18:1)  (periplasm)
   Genes: pldA

176. Phospholipase A2 (phosphatidylglycerol, n-C18:1) (periplasm)
   H2O + Phosphatidylglycerol (dioctadec-11-enoyl, n-C18:1) → 1-Acyl-sn-glycero-3-phosphoglycerol (n-C18:1) + H+ + Octadecenoate (n-C18:1)  (periplasm)
   Genes: pldA

177. Lysophospholipase L1 (2-acylglycerophosphoglycerol, n-C18:1) (periplasm)
   1-Acyl-sn-glycero-3-phosphoglycerol (n-C18:1) + H2O → Glycerophosphoglycerol + H+ + Octadecenoate (n-C18:1)  (periplasm)
   Genes: tesA

178. Phospholipase A1 (phosphatidate, n-C12:0) (periplasm), EC 3.1.1.32
   H2O + 1,2-didodecanoyl-sn-glycerol 3-phosphate → 2-dodecanoyl-sn-glycerol 3-phosphate + Dodecanoate (n-C12:0)  (periplasm)
   Genes: pldA

179. Phospholipase A1 (phosphatidate, n-C14:0) (periplasm), EC 3.1.1.32
   H2O + 1,2-ditetradecanoyl-sn-glycerol 3-phosphate → 2-tetradecanoyl-sn-glycerol 3-phosphate + Tetradecanoate (n-C14:0)  (periplasm)
   Genes: pldA

180. Phospholipase A1 (phosphatidate, n-C14:1) (periplasm), EC 3.1.1.32
   H2O + 1,2-ditetradec-7-enoyl-sn-glycerol 3-phosphate → 2-tetradec-7-enoyl-sn-glycerol 3-phosphate + Tetradecenoate (n-C14:1)  (periplasm)
   Genes: pldA

181. Phospholipase A1 (phosphatidate, n-C16:0) (periplasm), EC 3.1.1.32
   H2O + 1,2-dihexadecanoyl-sn-glycerol 3-phosphate → 2-hexadecanoyl-sn-glycerol 3-phosphate + Hexadecanoate (n-C16:0)  (periplasm)
   Genes: pldA

182. Phospholipase A1 (phosphatidate, n-C16:1) (periplasm)
   H2O + 1,2-dihexadec-9-enoyl-sn-glycerol 3-phosphate → 2-hexadec-9-enoyl-sn-glycerol 3-phosphate + Hexadecenoate (n-C16:1)  (periplasm)
   Genes: pldA

183. Phospholipase A1 (phosphatidate, n-C18:0) (periplasm), EC 3.1.1.32
   H2O + 1,2-dioctadecanoyl-sn-glycerol 3-phosphate → 2-octadecanoyl-sn-glycerol 3-phosphate + Octadecanoate (n-C18:0)  (periplasm)
   Genes: pldA

184. Phospholipase A1 (phosphatidate, n-C18:1) (periplasm)
   H2O + 1,2-dioctadec-11-enoyl-sn-glycerol 3-phosphate → 2-octadec-11-enoyl-sn-glycerol 3-phosphate + Octadecenoate (n-C18:1)  (periplasm)
   Genes: pldA

185. Phospholipase A1 (phosphatidylethanolamine, n-C12:0) (periplasm)
   H2O + Phosphatidylethanolamine (didodecanoyl, n-C12:0) → 2-Acyl-sn-glycero-3-phosphoethanolamine (n-C12:0) + Dodecanoate (n-C12:0) + H+  (periplasm)
   Genes: pldA

186. Phospholipase A1 (phosphatidylethanolamine, n-C14:0) (periplasm)
   H2O + Phosphatidylethanolamine (ditetradecanoyl, n-C14:0) → 2-Acyl-sn-glycero-3-phosphoethanolamine (n-C14:0) + H+ + Tetradecanoate (n-C14:0)  (periplasm)
   Genes: pldA

187. Phospholipase A1 (phosphatidylethanolamine, n-C14:1) (periplasm)
   H2O + Phosphatidylethanolamine (ditetradec-7-enoyl, n-C14:1) → 2-Acyl-sn-glycero-3-phosphoethanolamine (n-C14:1) + H+ + Tetradecenoate (n-C14:1)  (periplasm)
   Genes: pldA

188. Phospholipase A1 (phosphatidylethanolamine, n-C16:0) (periplasm), EC 3.1.1.32
   H2O + Phosphatidylethanolamine (dihexadecanoyl, n-C16:0) → 2-Acyl-sn-glycero-3-phosphoethanolamine (n-C16:0) + H+ + Hexadecanoate (n-C16:0)  (periplasm)
   Genes: pldA

189. Phospholipase A1 (phosphatidylethanolamine, n-C16:1) (periplasm)
   H2O + Phosphatidylethanolamine (dihexadec-9enoyl, n-C16:1) → 2-Acyl-sn-glycero-3-phosphoethanolamine (n-C16:1) + H+ + Hexadecenoate (n-C16:1)  (periplasm)
   Genes: pldA

190. Phospholipase A1 (phosphatidylethanolamine, n-C18:0) (periplasm), EC 3.1.1.32
   H2O + Phosphatidylethanolamine (dioctadecanoyl, n-C18:0) → 2-Acyl-sn-glycero-3-phosphoethanolamine (n-C18:0) + H+ + Octadecanoate (n-C18:0)  (periplasm)
   Genes: pldA

191. Phospholipase A1 (phosphatidylethanolamine, n-C18:1) (periplasm)
   H2O + Phosphatidylethanolamine (dioctadec-11-enoyl, n-C18:1) → 2-Acyl-sn-glycero-3-phosphoethanolamine (n-C18:1) + H+ + Octadecenoate (n-C18:1)  (periplasm)
   Genes: pldA

192. Phospholipase A2 (phosphatidate, n-C12:0) (periplasm), EC 3.1.1.4
   H2O + 1,2-didodecanoyl-sn-glycerol 3-phosphate → 1-dodecanoyl-sn-glycerol 3-phosphate + Dodecanoate (n-C12:0) + H+  (periplasm)
   Genes: pldA

193. Lysophospholipase L1 (2-acylglycerophosphotidate, n-C12:0) (periplasm), EC 3.1.1.5
   1-dodecanoyl-sn-glycerol 3-phosphate + H2O → Dodecanoate (n-C12:0) + Glycerol 3-phosphate + H+  (periplasm)
   Genes: tesA

194. Phospholipase A2 (phosphatidate, n-C14:0) (periplasm), EC 3.1.1.4
   H2O + 1,2-ditetradecanoyl-sn-glycerol 3-phosphate → 1-tetradecanoyl-sn-glycerol 3-phosphate + H+ + Tetradecanoate (n-C14:0)  (periplasm)
   Genes: pldA

195. Lysophospholipase L1 (2-acylglycerophosphotidate, n-C14:0) (periplasm), EC 3.1.1.5
   1-tetradecanoyl-sn-glycerol 3-phosphate + H2O → Glycerol 3-phosphate + H+ + Tetradecanoate (n-C14:0)  (periplasm)
   Genes: tesA

196. Phospholipase A2 (phosphatidate, n-C14:1) (periplasm), EC 3.1.1.4
   H2O + 1,2-ditetradec-7-enoyl-sn-glycerol 3-phosphate → 1-tetradec-7-enoyl-sn-glycerol 3-phosphate + H+ + Tetradecenoate (n-C14:1)  (periplasm)
   Genes: pldA

197. Lysophospholipase L1 (2-acylglycerophosphotidate, n-C14:1) (periplasm), EC 3.1.1.5
   1-tetradec-7-enoyl-sn-glycerol 3-phosphate + H2O → Glycerol 3-phosphate + H+ + Tetradecenoate (n-C14:1)  (periplasm)
   Genes: tesA

198. Phospholipase A2 (phosphatidate, n-C16:0) (periplasm), EC 3.1.1.4
   H2O + 1,2-dihexadecanoyl-sn-glycerol 3-phosphate → 1-hexadecanoyl-sn-glycerol 3-phosphate + H+ + Hexadecanoate (n-C16:0)  (periplasm)
   Genes: pldA

199. Lysophospholipase L1 (2-acylglycerophosphotidate, n-C16:0) (periplasm), EC 3.1.1.5
   1-hexadecanoyl-sn-glycerol 3-phosphate + H2O → Glycerol 3-phosphate + H+ + Hexadecanoate (n-C16:0)  (periplasm)
   Genes: tesA

200. Phospholipase A2 (phosphatidate, n-C18:0) (periplasm), EC 3.1.1.4
   H2O + 1,2-dioctadecanoyl-sn-glycerol 3-phosphate → 1-octadecanoyl-sn-glycerol 3-phosphate + H+ + Octadecanoate (n-C18:0)  (periplasm)
   Genes: pldA

201. Lysophospholipase L1 (2-acylglycerophosphotidate, n-C18:0) (periplasm), EC 3.1.1.5
   1-octadecanoyl-sn-glycerol 3-phosphate + H2O → Glycerol 3-phosphate + H+ + Octadecanoate (n-C18:0)  (periplasm)
   Genes: tesA

202. Phospholipase A2 (phosphatidate, n-C18:1) (periplasm)
   H2O + 1,2-dioctadec-11-enoyl-sn-glycerol 3-phosphate → 1-octadec-11-enoyl-sn-glycerol 3-phosphate + H+ + Octadecenoate (n-C18:1)  (periplasm)
   Genes: pldA

203. Lysophospholipase L1 (2-acylglycerophosphotidate, n-C18:1) (periplasm)
   1-octadec-11-enoyl-sn-glycerol 3-phosphate + H2O → Glycerol 3-phosphate + H+ + Octadecenoate (n-C18:1)  (periplasm)
   Genes: tesA

204. Phospholipase A2 (phosphatidylethanolamine, n-C12:0) (periplasm)
   H2O + Phosphatidylethanolamine (didodecanoyl, n-C12:0) → 1-Acyl-sn-glycero-3-phosphoethanolamine (n-C12:0) + Dodecanoate (n-C12:0) + H+  (periplasm)
   Genes: pldA

205. Lysophospholipase L1 (2-acylglycerophosphoethanolamine, n-C12:0) (periplasm)
   1-Acyl-sn-glycero-3-phosphoethanolamine (n-C12:0) + H2O → Dodecanoate (n-C12:0) + Sn-Glycero-3-phosphoethanolamine + H+  (periplasm)
   Genes: tesA

206. Glycerophosphodiester phosphodiesterase (Glycerophosphoethanolamine), EC 3.1.4.2, 3.1.4.46
   Sn-Glycero-3-phosphoethanolamine + H2O → Ethanolamine + Glycerol 3-phosphate + H+  (periplasm)
   Genes: glpQ

207. Phospholipase A2 (phosphatidylethanolamine, n-C14:0) (periplasm)
   H2O + Phosphatidylethanolamine (ditetradecanoyl, n-C14:0) → 1-Acyl-sn-glycero-3-phosphoethanolamine (n-C14:0) + H+ + Tetradecanoate (n-C14:0)  (periplasm)
   Genes: pldA

208. Lysophospholipase L1 (2-acylglycerophosphoethanolamine, n-C14:0) (periplasm)
   1-Acyl-sn-glycero-3-phosphoethanolamine (n-C14:0) + H2O → Sn-Glycero-3-phosphoethanolamine + H+ + Tetradecanoate (n-C14:0)  (periplasm)
   Genes: tesA

209. Phospholipase A2 (phosphatidylethanolamine, n-C14:1) (periplasm)
   H2O + Phosphatidylethanolamine (ditetradec-7-enoyl, n-C14:1) → 1-Acyl-sn-glycero-3-phosphoethanolamine (n-C14:1) + H+ + Tetradecenoate (n-C14:1)  (periplasm)
   Genes: pldA

210. Lysophospholipase L1 (2-acylglycerophosphoethanolamine, n-C14:1) (periplasm)
   1-Acyl-sn-glycero-3-phosphoethanolamine (n-C14:1) + H2O → Sn-Glycero-3-phosphoethanolamine + H+ + Tetradecenoate (n-C14:1)  (periplasm)
   Genes: tesA

211. Phospholipase A2 (phosphatidylethanolamine, n-C16:0) (periplasm)
   H2O + Phosphatidylethanolamine (dihexadecanoyl, n-C16:0) → 1-Acyl-sn-glycero-3-phosphoethanolamine (n-C16:0) + H+ + Hexadecanoate (n-C16:0)  (periplasm)
   Genes: pldA

212. Lysophospholipase L1 (2-acylglycerophosphoethanolamine, n-C16:0) (periplasm)
   1-Acyl-sn-glycero-3-phosphoethanolamine (n-C16:0) + H2O → Sn-Glycero-3-phosphoethanolamine + H+ + Hexadecanoate (n-C16:0)  (periplasm)
   Genes: tesA

213. Phospholipase A2 (phosphatidylethanolamine, n-C16:1) (periplasm)
   H2O + Phosphatidylethanolamine (dihexadec-9enoyl, n-C16:1) → 1-Acyl-sn-glycero-3-phosphoethanolamine (n-C16:1) + H+ + Hexadecenoate (n-C16:1)  (periplasm)
   Genes: pldA

214. Lysophospholipase L1 (2-acylglycerophosphoethanolamine, n-C16:1) (periplasm)
   1-Acyl-sn-glycero-3-phosphoethanolamine (n-C16:1) + H2O → Sn-Glycero-3-phosphoethanolamine + H+ + Hexadecenoate (n-C16:1)  (periplasm)
   Genes: tesA

215. Phospholipase A2 (phosphatidylethanolamine, n-C18:0) (periplasm)
   H2O + Phosphatidylethanolamine (dioctadecanoyl, n-C18:0) → 1-Acyl-sn-glycero-3-phosphoethanolamine (n-C18:0) + H+ + Octadecanoate (n-C18:0)  (periplasm)
   Genes: pldA

216. Lysophospholipase L1 (2-acylglycerophosphoethanolamine, n-C18:0) (periplasm)
   1-Acyl-sn-glycero-3-phosphoethanolamine (n-C18:0) + H2O → Sn-Glycero-3-phosphoethanolamine + H+ + Octadecanoate (n-C18:0)  (periplasm)
   Genes: tesA

217. Phospholipase A2 (phosphatidylethanolamine, n-C18:1) (periplasm)
   H2O + Phosphatidylethanolamine (dioctadec-11-enoyl, n-C18:1) → 1-Acyl-sn-glycero-3-phosphoethanolamine (n-C18:1) + H+ + Octadecenoate (n-C18:1)  (periplasm)
   Genes: pldA

218. Lysophospholipase L1 (2-acylglycerophosphoethanolamine, n-C18:1) (periplasm)
   1-Acyl-sn-glycero-3-phosphoethanolamine (n-C18:1) + H2O → Sn-Glycero-3-phosphoethanolamine + H+ + Octadecenoate (n-C18:1)  (periplasm)
   Genes: tesA